AGORA2 Salmonella enterica subsp enterica serovar Enteritidis str 2010 1237: Pyrimidine synthesis
Organism: Salmonella enterica subsp enterica serovar Enteritidis str 2010 1237
23 reactions and 17 genes.

1. Carbamoyl-Phosphate Synthase (Glutamine-Hydrolysing), EC 6.3.5.5
   2 ATP + L-glutamine + H2O + Bicarbonate => 2 ADP + Carbamoyl phosphate + L-glutamate + 2 H+ + phosphate  (cytosol)
   Genes: 1179780.3.2923_4.peg or 1179780.3.2924_1.peg

2. aspartate carbamoyltransferase, EC 2.1.3.2
   L-aspartate + Carbamoyl phosphate => N-Carbamoyl-L-aspartate + H+ + phosphate  (cytosol)
   Genes: 1179780.3.1106_5.peg

3. Dihydroorotase, EC 3.5.2.3
   (S)-dihydroorotate + H2O <=> N-Carbamoyl-L-aspartate + H+  (cytosol)
   Genes: 1179780.3.3756_6.peg

4. CTP Synthase (Glutamine), EC 6.3.4.2
   ATP + L-glutamine + H2O + UTP => ADP + CTP + L-glutamate + 2 H+ + phosphate  (cytosol)
   Genes: 1179780.3.1496_19.peg

5. dihydoorotic acid dehydrogenase (quinone8), EC 1.3.5.2
   (S)-dihydroorotate + Ubiquinone-8 => Orotate + Ubiquinol-8  (cytosol)
   Genes: 1179780.3.2308_12.peg

6. Orotidine-5-phosphate pyrophosphate phosphoribosyltransferase, EC 2.4.2.10
   Orotate + 5-Phospho-alpha-D-ribose 1-diphosphate => Orotidine 5-phosphate + Diphosphate  (cytosol)
   Genes: 1179780.3.3906_13.peg

7. Orotidine-5-Phosphate Decarboxylase, EC 4.1.1.23
   H+ + Orotidine 5-phosphate => CO2 + UMP  (cytosol)
   Genes: 1179780.3.524_14.peg

8. dihydroorotic acid (menaquinone-8), EC 1.3.5.2
   (S)-dihydroorotate + Menaquinone 8 => Menaquinol 8 + Orotate  (cytosol)
   Genes: 1179780.3.2308_12.peg

9. Uridine Kinase (ATP:Uridine), EC 2.7.1.213, 2.7.1.48
   ATP + Uridine => ADP + H+ + UMP  (cytosol)
   Genes: YOU_RS0113905

10. cytidine kinase (dCTP:Cytidine), EC 2.7.1.48
   Cytidine + dCTP => CMP + dCDP + H+  (cytosol)
   Genes: YOU_RS0113905

11. cytidine kinase (dUTP:Cytidine), EC 2.7.1.48
   Cytidine + dUTP => CMP + dUDP + H+  (cytosol)
   Genes: YOU_RS0113905

12. cytidine kinase (dATP:Cytidine), EC 2.7.1.48
   Cytidine + dATP => CMP + dADP + H+  (cytosol)
   Genes: YOU_RS0113905

13. cytidine kinase (dGTP:Cytidine), EC 2.7.1.48
   Cytidine + dGTP => CMP + dGDP + H+  (cytosol)
   Genes: YOU_RS0113905

14. cytidine kinase (dTTP:Cytidine), EC 2.7.1.48
   Cytidine + dTTP => CMP + dTDP + H+  (cytosol)
   Genes: YOU_RS0113905

15. uridine kinase (GTP:Uridine), EC 2.7.1.48
   GTP + Uridine => GDP + H+ + UMP  (cytosol)
   Genes: YOU_RS0113905

16. uridine kinase (ITP:Uridine), EC 2.7.1.48
   ITP(3-) + Uridine => H+ + IDP(3-) + UMP  (cytosol)
   Genes: YOU_RS0113905

17. uridine kinase (UTP:Uridine), EC 2.7.1.48
   Uridine + UTP => H+ + UDP + UMP  (cytosol)
   Genes: YOU_RS0113905

18. uridine kinase (dCTP:Uridine), EC 2.7.1.48
   dCTP + Uridine => dCDP + H+ + UMP  (cytosol)
   Genes: YOU_RS0113905

19. uridine kinase (dUTP:Uridine), EC 2.7.1.48
   dUTP + Uridine => dUDP + H+ + UMP  (cytosol)
   Genes: YOU_RS0113905

20. uridine kinase (dATP:Uridine), EC 2.7.1.48
   dATP + Uridine => dADP + H+ + UMP  (cytosol)
   Genes: YOU_RS0113905

21. uridine kinase (dGTP:Uridine), EC 2.7.1.48
   dGTP + Uridine => dGDP + H+ + UMP  (cytosol)
   Genes: YOU_RS0113905

22. uridine kinase (dTTP:Uridine), EC 2.7.1.48
   dTTP + Uridine => dTDP + H+ + UMP  (cytosol)
   Genes: YOU_RS0113905

23. yUMP synthetase, EC 4.2.1.70
   alpha-D-Ribose 5-phosphate + uracil <=> H2O + Pseudouridine 5-phosphate  (cytosol)
   Genes: (YOU_RS0121340 and YOU_RS0115785) or (YOU_RS0102555 and YOU_RS0114415 and YOU_RS0118290 and YOU_RS0117135 and YOU_RS0118545 and YOU_RS0114715)

Genes: 1179780.3.1106_5.peg, 1179780.3.2923_4.peg, 1179780.3.2924_1.peg, 1179780.3.1496_19.peg, 1179780.3.2308_12.peg, 1179780.3.3756_6.peg, 1179780.3.524_14.peg, 1179780.3.3906_13.peg, YOU_RS0113905, YOU_RS0121340, YOU_RS0115785, YOU_RS0102555, YOU_RS0114415, YOU_RS0118290, YOU_RS0117135, YOU_RS0118545, YOU_RS0114715